One subsystem of 412419.20 (emmamglass/Bacterial_Pathogens_GENRE_Database), a genome-scale metabolic model of Borrelia duttonii Ly: 6 reactions and 8 genes.
The model file names no subsystems; reactions are grouped by the subsystem or pathway that their identifiers have in BiGG, VMH, KEGG or MetaCyc, so a group may be only a fragment of its pathway.
The model names genes by KEGG entries, such as bdu:BDU_660. These are probably homologs, not this organism's own genes.

1. 5-phosphoribose isomerase, EC 5.3.1.6
   ribose-5-phosphate ⇌ D-Ribulose5-phosphate  (cytosol)
   Genes: bdu:BDU_660 or pcay:FRD00_24375

2. Phosphogluconate Dehydrogenase (Decarboxylating), EC 1.1.1.351, 1.1.1.44
   NADP + 6-Phospho-D-gluconate ⇌ NADPH + CO2 + D-Ribulose5-phosphate  (cytosol)
   Genes: bdu:BDU_563

3. 5-phosphoribose pyrophosphorylase, EC 2.7.6.1
   ATP + ribose-5-phosphate ⇌ AMP + H+ + PRPP  (cytosol)
   Genes: bdu:BDU_546

4. Phosphoglucomutase, EC 5.4.2.2, 5.4.2.7
   Ribose 1-phosphate ⇌ alpha-D-Ribose 5-phosphate  (cytosol)
   Genes: scou:SCORR_v1c07590 or bdu:BDU_10

5. 6-phosphoglucose dehydrogenase, EC 1.1.1.49
   NADP + beta-D-Glucose 6-phosphate ⇌ NADPH + H+ + 6-phospho-D-glucono-1-5-lactone  (cytosol)
   Genes: bdu:BDU_640

6. 6-Phosphogluconolactonase, EC 3.1.1.31
   6-phospho-D-glucono-1-5-lactone + H2O ⇌ 6-Phospho-D-gluconate + H+  (cytosol)
   Genes: bdu:BDU_223

Genes: bdu:BDU_223, bdu:BDU_660, pcay:FRD00_24375, bdu:BDU_546, scou:SCORR_v1c07590, bdu:BDU_10, bdu:BDU_640, bdu:BDU_563

Subsystem: Pentose phosphate pathway